# Cardiolipin Biosynthesis CL(14:1(11Z)/14:1(9Z)/16:1(11Z)/18:0) (SMP0008731, PW009589)

Organism: Saccharomyces cerevisiae
Category: Metabolite Pathway / Metabolic

## Summary
The biosynthesis of cardiolipin (CL) begins in the endoplasmic reticulum. Glycerone phosphate interacts with an NADPH resulting in the release of NADP and glycerol 3-phosphate. Glycerol 3-phosphate reacts with glycerol-3-phosphate O-acyltransferase resulting in the release of 1-acyl-sn-glycerol 3-phosphate (lysophosphatidic acid or LysoPA). The resulting compound reacts with an acyl-CoA via lysophosphatidate acyltransferase, resulting in the release of a phosphatidic acid (PA or 1,2-diacyl-sn-glycerol 3-phosphate). Phosphatidic acid is transported to the mitochondrial outer membrane. Once in, it gets transported into the mitochondrial inner membrane. The phosphatidic acid reacts with cytidine triphosphate through a phosphatidate cytidyltransferase resulting in the release of a CDP-diacylglycerol (CDP-DG). The resulting compound reacts with a glycerol 3-phosphate through a CDP-diacylglycerol-glycerol-3-phosphate 3-phosphatidyltransferase resulting in the release of cytidine monophosphate and phosphatidylglycerophosphate (PGP). PGP reacts with phosphatidylglycerophosphatase GEP4 resulting in the release of phosphatidylglycerol (PG). PG reacts with a CDP-DG through a cardiolipin synthase resulting in the release of CL and cytidine monophosphate. Cardiolipin remodelling begins with the removal of an acyl chain to form 1-monolysocardiolipin (1-MLCL) via the lipase Cld1p. This is followed by the enzyme Taz1p transferring an acyl chain from a phospholipid (e.g. phosphatidylcholine) to reform cardiolipin.

## Steps
1. Hydrogen Ion + Glycerone phosphate + NADPH => NADP + Glycerol 3-phosphate
2. (2E)-Hexadecenoyl-CoA + Glycerol 3-phosphate => Coenzyme A + 1-palmitoylglycerol 3-phosphate; enzyme: Glycerol-3-phosphate O-acyltransferase (GPT2, SCT1)
3. Palmityl-CoA + 1-palmitoylglycerol 3-phosphate => Coenzyme A + PA(14:1(11Z)/14:1(9Z)); enzyme: oleoyl-CoA: lysophosphatidate acyltransferase (LOA1, ALE1, TGL4, SLC1, TGL5)
4. Transport: PA(14:1(11Z)/14:1(9Z)) [Mitochondrial Outer Membrane] => PA(14:1(11Z)/14:1(9Z)) [Inner Membrane]; transporter: Ups1/Mdm35p heterodimer (UPS1, MDM35)
5. Transport: PA(14:1(11Z)/14:1(9Z)) [Endoplasmic Reticulum] => PA(14:1(11Z)/14:1(9Z)) [Mitochondrial Outer Membrane]; transporter: ERMES COMPLEX (MMM1, MDM12, MDM10, MDM34)
6. PA(14:1(11Z)/14:1(9Z)) + Cytidine triphosphate + Hydrogen Ion => CDP-DG(14:1(11Z)/14:1(9Z)) + Pyrophosphate; enzyme: Phosphatidate cytidylyltransferase (CDS1, TAM41); EC 2.7.7.41
7. CDP-DG(14:1(11Z)/14:1(9Z)) + Glycerol 3-phosphate => Cytidine monophosphate + PGP(16:0/16:0) + Hydrogen Ion; enzyme: CDP-diacylglycerol--glycerol-3-phosphate 3-phosphatidyltransferase (PGS1); EC 2.7.8.5
8. Water + PGP(16:0/16:0) => PG(16:0/16:0) + Phosphate; enzyme: Phosphatidylglycerophosphatase GEP4, mitochondrial (GEP4); EC 3.1.3.27
9. CDP-DG(16:1(11Z)/18:0) + PG(16:0/16:0) => Cytidine monophosphate + Hydrogen Ion + CL(14:1(11Z)/14:1(9Z)/16:1(11Z)/18:0); enzyme: Cardiolipin synthase (CMP-forming) (CRD1); EC 2.7.8.41
10. CL(14:1(11Z)/14:1(9Z)/16:1(11Z)/18:0) => CL(14:1(11Z)/14:1(9Z)/16:1(11Z)/18:0) (the change is not specified)
11. CL(14:1(11Z)/14:1(9Z)/16:1(11Z)/18:0) => 1-MLCL(0:0/16:0/16:0/16:0); enzyme: lipase Cldp1 (CENPK1137D_3078)
12. 1-MLCL(0:0/16:0/16:0/16:0) => 2-MLCL(16:0/16:0/16:0/0:0)
13. 2-MLCL(16:0/16:0/16:0/0:0) => 2-MLCL(16:0/16:0/16:0/0:0) (the change is not specified)
14. 2-MLCL(16:0/16:0/16:0/0:0) => CL(14:1(11Z)/14:1(9Z)/16:1(11Z)/18:0); enzyme: transacylase Taz1p (CENPK1137D_1833)

## Proteins
Glycerol-3-phosphate O-acyltransferase 2 (GPT2, P36148); Glycerol-3-phosphate O-acyltransferase 1 (SCT1, P32784); acyl-CoA:lyso-phospholipid acyltransferase (ALE1, Q08548); Probable 1-acyl-sn-glycerol-3-phosphate acyltransferase (SLC1, P33333); Lipase 4 (TGL4, P36165); Lysophosphatidic acid:oleoyl-CoA acyltransferase 1 (LOA1, Q06508); Lipase 5 (TGL5, Q12043); CDP-diacylglycerol--glycerol-3-phosphate 3-phosphatidyltransferase (PGS1, P25578); Phosphatidate cytidylyltransferase, mitochondrial (TAM41, P53230); Phosphatidylglycerophosphatase GEP4, mitochondrial (GEP4, P38812); Protein UPS1, mitochondrial (UPS1, Q05776); Mitochondrial distribution and morphology protein 34 (MDM34, P53083); Phosphatidate cytidylyltransferase (CDS1, P38221); Mitochondrial distribution and morphology protein 35 (MDM35, O60200); Maintenance of mitochondrial morphology protein 1 (MMM1, P41800); Mitochondrial distribution and morphology protein 10 (MDM10, P18409); Mitochondrial distribution and morphology protein 12 (MDM12, Q92328); Cardiolipin synthase (CMP-forming) (CRD1, Q07560); lipase Cldp1 (CENPK1137D_3078, N1P9W4); transacylase Taz1p (CENPK1137D_1833, N1NWI7)

## Metabolites
(2E)-Hexadecenoyl-CoA; 1-MLCL(0:0/16:0/16:0/16:0); 1-palmitoylglycerol 3-phosphate; 2-MLCL(16:0/16:0/16:0/0:0); CDP-DG(14:1(11Z)/14:1(9Z)); CDP-DG(16:1(11Z)/18:0); CL(14:1(11Z)/14:1(9Z)/16:1(11Z)/18:0); Coenzyme A; Cytidine monophosphate; Cytidine triphosphate; Glycerol 3-phosphate; Glycerone phosphate; Hydrogen Ion; NADP; NADPH; PA(14:1(11Z)/14:1(9Z)); PG(16:0/16:0); PGP(16:0/16:0); Palmityl-CoA; Phosphate; Pyrophosphate; Water

## References
PMID 8196651, PMID 7961476, PMID 15210723, PMID 7476212, PMID 8789261, PMID 9169874, PMID 11544256, PMID 8196765, PMID 24374639, PMID 7608137, PMID 1332308, PMID 8972579, PMID 8203164